ecoli_k12 (kshitijtandon/fisabio-gapseq-workshop): N-acetylglucosamine degradation I
Organism: an organism or community that the file does not name
4 reactions and 2 genes.

reaction | equation | compartment | EC | gene rule | PMID
rxn01484_c0: N-Acetyl-D-glucosamine-6-phosphate amidohydrolase | H2O + N-Acetyl-D-glucosamine 6-phosphate -> Acetate + D-Glucosamine phosphate | cytosol | 3.5.1.25, 3.5.1.80 | NP_415203.1 | -
rxn03504_c0: N-Acetyl-D-galactosamine 6-phosphate amidohydrolase | H2O + N-Acetyl-D-galactosamine 6-phosphate <-> Acetate + D-Galactosamine 6-phosphate | cytosol | 3.5.1.25, 3.5.1.80 | NP_415203.1 | -
rxn00552_c0: D-glucosamine-6-phosphate aminohydrolase (ketol isomerizing) | H2O + D-Glucosamine phosphate -> NH3 + D-fructose-6-phosphate | cytosol | 3.5.99.6, 5.3.1.10 | NP_415204.1 | -
rxn15061_c0: D-glucosamine-6-phosphate aminohydrolase (ketol isomerizing) | H2O + D-Glucosamine phosphate -> NH3 + 6-O-phosphonato-beta-D-fructofuranose | cytosol | 3.5.99.6, 5.3.1.10 | NP_415204.1 | -